2702.99 (emmamglass/bacterialvaginosis_interactions): Peptidoglycan biosynthesis
Organism: Gardnerella vaginalis
8 reactions and 6 genes.
The model file names no subsystems; reactions are grouped by the subsystem or pathway that their identifiers have in BiGG, VMH, KEGG or MetaCyc, so a group may be only a fragment of its pathway.
Gene identifiers with a prefix, such as thu:AC731_011185, appear to be sequence matches in KEGG and can belong to other species.

reaction | equation | compartment | EC | gene rule | PMID
Udp-N-Acetylmuramoyl-L-Alanyl-D-Glutamyl-L-Lysine:Alanyl-D-Alanine Ligase (Adp-Forming) | UDP-N-acetylmuramoyl-L-alanyl-D-glutamyl-L-lysine + ATP + Ala-Ala <=> UDP-N-acetylmuramoyl-L-alanyl-D-glutamyl-L-lysyl-D-alanyl-D-alanine + ADP + Phosphate + H+ | cytosol | 6.3.2.10 | thu:AC731_011185 or gvh:HMPREF9231_1087 | -
Undecaprenyl-diphosphate phosphohydrolase | Bactoprenyl diphosphate + H2O => Undecaprenylphosphate + Phosphate + 2 H+ | cytosol | 3.6.1.27 | lje:BUE77_02575 | -
Udpmurac(Oyl-L-Ala-D-Gamma-Glu-L-Lys-D-Ala-D-Ala):Undecaprenyl-Phosphate Phospho-N-Acetylmuramoyl-Pentapeptide-Transferase | UDPMurAc(oyl-L-Ala-D-gamma-Glu-L-Lys-D-Ala-D-Ala) + Undecaprenylphosphate <=> MurAc(oyl-L-Ala-D-gamma-Glu-L-Lys-D-Ala-D-Ala)-diphospho- undecaprenol + UMP | cytosol | 2.7.8.13 | gvh:HMPREF9231_1086 | -
Udp-N-Acetylmuramoyl-L-Alanyl-Gamma-D-Glutamyl-Meso-2,6-Diaminopimeloyl-D-Alanyl-D-Alanine:Undecaprenyl-Phosphate Phospho-N-Acetylmuramoyl-Pentapeptide-Transferase | Undecaprenylphosphate + UDP-N-acetylmuramoyl-L-alanyl-D-glutamyl-6-carboxy-L-lysyl-D-alanyl- D-alanine <=> Undecaprenyl-diphospho-N-acetylmuramoyl-L-alanyl-D-glutamyl-meso-2-6-diaminopimeloyl-D-alanyl-D-alanine + UMP | cytosol | 2.7.8.13 | gvh:HMPREF9231_1086 | -
Udp-N-Acetyl-D-Glucosamine:Undecaprenyl-Diphospho-N-Acetylmuramoyl-L-Alanyl-Gamma-D-Glutamyl-Meso-2,6-Diaminopimeloyl-D-Alanyl-D-Alanine 4-Beta-N-Acetylglucosaminlytransferase | Undecaprenyl-diphospho-N-acetylmuramoyl-L-alanyl-D-glutamyl-meso-2-6-diaminopimeloyl-D-alanyl-D-alanine + UDP-N-acetylglucosamine <=> Undecaprenyl-diphospho-N-acetylmuramoyl--N-acetylglucosamine-L-ala-D-glu-meso-2-6-diaminopimeloyl-D-ala-D-ala + UDP | cytosol | 2.4.1.227 | lxy:O159_16300 or gvh:HMPREF9231_1083 | -
Udp-N-Acetyl-D-Glucosamine:N-Acetyl-Alpha-D-Muramyl(Oyl-L-Ala-Gamma-D-Glu-L-Lys-D-Ala-D-Ala)-Diphosphoundecaprenol 4-Beta-N-Acetylglucosaminlytransferase | UDP-N-acetylglucosamine + MurAc(oyl-L-Ala-D-gamma-Glu-L-Lys-D-Ala-D-Ala)-diphospho- undecaprenol <=> Undecaprenyl-diphospho-N-acetylmuramoyl-(N-acetylglucosamine)-L-alanyl-gamma-D-glutamyl-L-lysyl-D-alanyl-D-alanine + UDP | cytosol | 2.4.1.227 | lxy:O159_16300 or gvh:HMPREF9231_1083 | -
UDP-N-acetylmuramoyl-L-alanyl-D-glutamate:L-lysine ligase | ATP + L-Lysine + UDP-N-acetylmuramoyl-L-alanyl-D-glutamate => UDP-N-acetylmuramoyl-L-alanyl-gamma-D-glutamyl-L-lysine + ADP + Phosphate + H+ | cytosol | 6.3.2.7 | - | -
UDP-N-acetylmuramoyl-L-alanyl-D-glutamyl-L-lysine:alanyl-D-alanine | UDP-N-acetylmuramoyl-L-alanyl-gamma-D-glutamyl-L-lysine + ATP + Ala-Ala => UDPMurAc(oyl-L-Ala-D-gamma-Glu-L-Lys-D-Ala-D-Ala) + ADP + Phosphate + H+ | cytosol | 6.3.2.10 | - | -